Folate Metabolism in Collinsella massiliensis GD3
Subsystem of EMBL GEMs Collinsella massiliensis GD3, a genome-scale metabolic model of Collinsella massiliensis GD3. It holds 13 reactions and 11 genes.
The model file names no subsystems; reactions are grouped by the subsystem or pathway that their identifiers have in BiGG, VMH, KEGG or MetaCyc, so a group may be only a fragment of its pathway.

reaction | equation | compartment | EC | gene rule | PMID
FTHFLi: Formate-tetrahydrofolate ligase | ATP + Formate + 5,6,7,8-Tetrahydrofolate → 10-Formyltetrahydrofolate + ADP + Phosphate | cytosol | 6.3.4.3 | WP_019238659.1 | -
MTHFC: Methenyltetrahydrofolate cyclohydrolase | H2O + 5,10-Methenyltetrahydrofolate ⇌ 10-Formyltetrahydrofolate + H+ | cytosol | 3.5.4.9 | WP_019238657.1 or WP_019238658.1 | -
GCALDD: Glycolaldehyde dehydrogenase | Glycolaldehyde + H2O + NAD+ → Glycolate + 2 H+ + NADH | cytosol | 1.2.1.21 | WP_019238680.1 | -
HPPK: 2-amino-4-hydroxy-6-hydroxymethyldihydropteridine diphosphokinase | ATP + 2 Amino 4 hydroxy 6 hydroxymethyl 7 8 dihydropteridine → AMP + H+ + 2 Amino 4 hydroxy 6 hydroxymethyl 7 8 dihydropteridine diphosphate | cytosol | - | WP_019238851.1 | -
FOLD3: Dihydropteroate synthase | 4-Aminobenzoate + 2 Amino 4 hydroxy 6 hydroxymethyl 7 8 dihydropteridine diphosphate → Dihydropteroate + Diphosphate | cytosol | 2.5.1.15 | WP_019239448.1 | -
MTHFD: Methylenetetrahydrofolate dehydrogenase (NADP) | 5,10-Methylenetetrahydrofolate + NADP+ ⇌ 5,10-Methenyltetrahydrofolate + NADPH | cytosol | 1.5.1.5 | WP_019238657.1 | -
THFAT: Tetrahydrofolate aminomethyltransferase | H2O + 5,10-Methenyltetrahydrofolate → 5-Formyltetrahydrofolate + H+ | cytosol | 2.1.2.10 | WP_019239852.1 | -
FTHFCL: 5 formethyltetrahydrofolate cyclo ligase | 5-Formyltetrahydrofolate + ATP → ADP + 5,10-Methenyltetrahydrofolate + Phosphate | cytosol | 6.3.3.2 | WP_019238655.1 | -
MTHFR2: 5,10-methylenetetrahydrofolate reductase (NADH) | 2 H+ + 5,10-Methylenetetrahydrofolate + NADH → 5-Methyltetrahydrofolate + NAD+ | cytosol | 1.5.1.20 | WP_019239159.1 | -
MTHFR2_1: 5,10-methylenetetrahydrofolate reductase (NADH) | H+ + 5,10-Methylenetetrahydrofolate + NADH → 5-Methyltetrahydrofolate + NAD+ | cytosol | 1.5.1.20 | WP_019239159.1 | -
MTHFR3: 5 10 methylenetetrahydrofolatereductase  NADPH | 2 H+ + 5,10-Methylenetetrahydrofolate + NADPH → 5-Methyltetrahydrofolate + NADP+ | cytosol | 1.5.1.20 | WP_019239159.1 or WP_019240030.1 | -
DHFOR2: Dihydrofolate reductase | 7,8-Dihydrofolate + NADP+ ⇌ NADPH + Folate | cytosol | - | WP_019238459.1 | -
FOLR2: Folate reductase | NADPH + Folate → 7,8-Dihydrofolate + NADP+ | cytosol | 1.5.1.3 | WP_019238459.1 | -

Genes: WP_019238459.1, WP_019239448.1, WP_019238655.1, WP_019238659.1, WP_019238680.1, WP_019238851.1, WP_019238657.1, WP_019238658.1, WP_019239159.1, WP_019240030.1, WP_019239852.1